One subsystem of lgmncmodiMM904_NADcorrected_1127_MTHFDi (tlawrence3/Tasmanian-Devil), a genome-scale metabolic model of Saccharomyces cerevisiae S288C: 3 reactions and 3 genes.
The model file names no subsystems; reactions are grouped by the subsystem or pathway that their identifiers have in BiGG, VMH, KEGG or MetaCyc, so a group may be only a fragment of its pathway.

reaction | equation | compartment | EC | gene rule | PMID
GTP cyclohydrolase II | GMP -> 2 5 Diamino 6 hydroxy 4 5 phosphoribosylamino pyrimidine + Formate | cytosol | - | RIB1 [YBL033C] | -
2 5 diamino 6 ribosylamino 4 3H  pyrimidinone 5  phosphate reductase  nadph | 2 5 Diamino 6 hydroxy 4 5 phosphoribosylamino pyrimidine -> 2 5 diamino 6 ribitylamino 4 3H pyrimidinone 5 phosphate | cytosol | - | RIB7 [YBR153W] | -
2 5 diamino 6 ribitylamino 4 3H  pyrimidinone 5  phosphate deaminase | 2 5 diamino 6 ribitylamino 4 3H pyrimidinone 5 phosphate -> 5 Amino 6 5 phosphoribitylamino uracil | cytosol | - | RIB2 [YOL066C] | -

Subsystem: Riboflavin metabolism